EMBL GEMs Clostridium spiroforme DSM 1552: 4 hydroxyphenylacetate catabolism
Organism: Clostridium spiroforme DSM 1552
4 reactions and 1 gene.
The model file names no subsystems; reactions are grouped by the subsystem or pathway that their identifiers have in BiGG, VMH, KEGG or MetaCyc, so a group may be only a fragment of its pathway.

1. 4 hydroxyphenylacetate 3 monooxygenase FADH2, EC 1.14.14.9
   Flavin adenine dinucleotide reduced + O2 + 4-Hydroxyphenylacetate => Flavin adenine dinucleotide oxidized + H2O + 3-4-Dihydroxyphenylacetate  (cytosol)

2. 3 4 dihydroxyphenylacetate 2 3 dioxygenase, EC 1.13.11.15
   O2 + 3-4-Dihydroxyphenylacetate => H+ + 2-Hydroxy-5-carboxymethylmuconate-Semialdehyde  (cytosol)

3. 4 carboxy 2 hydroxymuconate 6 semialdehyde dehydrogenase, EC 1.2.1.60
   H2O + Nicotinamide adenine dinucleotide + 2-Hydroxy-5-carboxymethylmuconate-Semialdehyde => 2 H+ + Nicotinamide adenine dinucleotide - reduced + 5-Carboxymethyl-2-hydroxymuconate  (cytosol)

4. 5 carboxy 2 oxohept 3 enedioate decarboxylation
   H+ + 5-Carboxy-2-oxohept-3-enedioate => CO2 + 2-Hydroxyhepta-2-4-dienedioate  (cytosol)
   Genes: NQ543_RS10760 [WP_004609372_1]